Pathway: Microbial metabolism in diverse environments - Polyodon spathula (Mississippi paddlefish) (part 1 of 2)
KEGG pathway pspa01120
Organism: Polyodon spathula (Mississippi paddlefish) (Eukaryotes > Animals > Fishes > other Actinopterygii)
Projected from a reference pathway through KEGG orthologs, so not all of it need apply to this organism.
Class: Pathway map

## Pentose phosphate pathway (Pentose phosphate cycle) (module M00004, complete in this genome)
1. beta-D-Glucose 6-phosphate <=> D-Glucono-1,5-lactone 6-phosphate. beta-D-Glucose 6-phosphate + NADP+ <=> D-Glucono-1,5-lactone 6-phosphate + NADPH + H+ (R02736, EC 1.1.1.363, 1.1.1.49). Catalysed by glucose-6-phosphate 1-dehydrogenase: g6pd (121305507), 121329111. Alternatively: beta-D-Glucose 6-phosphate + NAD+ <=> D-Glucono-1,5-lactone 6-phosphate + NADH + H+ (R10907, EC 1.1.1.363). Catalysed by glucose-6-phosphate 1-dehydrogenase: g6pd, 121329111.
2. D-Glucono-1,5-lactone 6-phosphate <=> 6-Phospho-D-gluconate. D-Glucono-1,5-lactone 6-phosphate + H2O <=> 6-Phospho-D-gluconate (R02035, EC 3.1.1.31). Catalysed by 6-phosphogluconolactonase: pgls (121310814).
3. 6-Phospho-D-gluconate <=> D-Ribulose 5-phosphate. 6-Phospho-D-gluconate + NADP+ <=> D-Ribulose 5-phosphate + CO2 + NADPH + H+ (R01528, EC 1.1.1.44). Catalysed by 6-phosphogluconate dehydrogenase: 121328586, 121328634. Alternatively: 6-Phospho-D-gluconate + NAD+ <=> D-Ribulose 5-phosphate + CO2 + NADH + H+ (R10221, EC 1.1.1.343). Catalysed by 6-phosphogluconate dehydrogenase: 121328586, 121328634.
4. D-Ribulose 5-phosphate <=> D-Xylulose 5-phosphate (R01529, EC 5.1.3.1). Catalysed by ribulose-phosphate 3-epimerase: 121322446, 121323641.
5. From the product of step 3: D-Ribulose 5-phosphate <=> D-Ribose 5-phosphate. D-Ribose 5-phosphate <=> D-Ribulose 5-phosphate (R01056, EC 5.3.1.6). Catalysed by ribose 5-phosphate isomerase A: rpia (121294703).
6. D-Ribose 5-phosphate + D-Xylulose 5-phosphate <=> Sedoheptulose 7-phosphate + D-Glyceraldehyde 3-phosphate. Sedoheptulose 7-phosphate + D-Glyceraldehyde 3-phosphate <=> D-Ribose 5-phosphate + D-Xylulose 5-phosphate (R01641, EC 2.2.1.1). Catalysed by transketolase: 121297975, 121328604, 121329084.
7. Sedoheptulose 7-phosphate + D-Glyceraldehyde 3-phosphate <=> D-Erythrose 4-phosphate + D-Fructose 6-phosphate (R08575, EC 2.2.1.2). Catalysed by transaldolase: 121294977, 121330382.
8. D-Erythrose 4-phosphate + D-Xylulose 5-phosphate <=> D-Fructose 6-phosphate + D-Glyceraldehyde 3-phosphate. D-Fructose 6-phosphate + D-Glyceraldehyde 3-phosphate <=> D-Erythrose 4-phosphate + D-Xylulose 5-phosphate (R01067, EC 2.2.1.1). Catalysed by transketolase: 121297975, 121328604, 121329084.
9. D-Fructose 6-phosphate <=> alpha-D-Glucose 6-phosphate. alpha-D-Glucose 6-phosphate <=> D-Fructose 6-phosphate (R13199, EC 5.3.1.9). Catalysed by glucose-6-phosphate isomerase: 121296276, 121325770.
10. alpha-D-Glucose 6-phosphate <=> beta-D-Glucose 6-phosphate (R02739, EC 5.3.1.9). Catalysed by glucose-6-phosphate isomerase: 121296276, 121325770.

## Reductive pentose phosphate cycle (Calvin cycle) (module M00165, partly present)
1. CO2 + D-Ribulose 1,5-bisphosphate <=> 3-Phospho-D-glycerate. Reaction R00024. No gene is listed for this step.
2. 3-Phospho-D-glycerate <=> 3-Phospho-D-glyceroyl phosphate. ATP + 3-Phospho-D-glycerate <=> ADP + 3-Phospho-D-glyceroyl phosphate (R01512, EC 2.7.2.3). Catalysed by phosphoglycerate kinase: 121295652, 121318687.
3. 3-Phospho-D-glyceroyl phosphate <=> D-Glyceraldehyde 3-phosphate. D-Glyceraldehyde 3-phosphate + Orthophosphate + NAD+ <=> 3-Phospho-D-glyceroyl phosphate + NADH + H+ (R01061, EC 1.2.1.12). Catalysed by glyceraldehyde 3-phosphate dehydrogenase (phosphorylating): gapdh (121296488), 121325545.
4. D-Glyceraldehyde 3-phosphate <=> Glycerone phosphate (R01015, EC 5.3.1.1). Catalysed by triosephosphate isomerase (TIM): tpi1b (121325732).
5. D-Glyceraldehyde 3-phosphate + Glycerone phosphate <=> D-Fructose 1,6-bisphosphate. D-Fructose 1,6-bisphosphate <=> Glycerone phosphate + D-Glyceraldehyde 3-phosphate (R01068, EC 4.1.2.13). Catalysed by fructose-bisphosphate aldolase, class I: aldob (121302447), 121305342, 121306824, 121308753.
6. D-Fructose 1,6-bisphosphate <=> D-Fructose 6-phosphate. D-Fructose 1,6-bisphosphate + H2O <=> D-Fructose 6-phosphate + Orthophosphate (R00762, EC 3.1.3.11). Catalysed by fructose-1,6-bisphosphatase I: 121300302, 121300312, 121317224, 121317239.
7. D-Fructose 6-phosphate + D-Glyceraldehyde 3-phosphate <=> D-Erythrose 4-phosphate + D-Xylulose 5-phosphate. Reaction R01067 (121297975, 121328604, 121329084), as in step 8 of module M00004.
8. D-Erythrose 4-phosphate + Glycerone phosphate <=> Sedoheptulose 1,7-bisphosphate. Sedoheptulose 1,7-bisphosphate <=> Glycerone phosphate + D-Erythrose 4-phosphate (R01829, EC 4.1.2.13). Catalysed by fructose-bisphosphate aldolase, class I: aldob, 121305342, 121306824, 121308753.
9. From the product of step 7: D-Erythrose 4-phosphate + D-Fructose 6-phosphate <=> Sedoheptulose 7-phosphate + D-Glyceraldehyde 3-phosphate. Reaction R08575 (121294977, 121330382), as in step 7 of module M00004.
10. From the product of step 8: Sedoheptulose 1,7-bisphosphate <=> Sedoheptulose 7-phosphate. Reaction R01845. No gene is listed for this step.
11. Sedoheptulose 7-phosphate + D-Glyceraldehyde 3-phosphate <=> D-Ribose 5-phosphate + D-Xylulose 5-phosphate. Reaction R01641 (121297975, 121328604, 121329084), as in step 6 of module M00004.
12. D-Ribose 5-phosphate <=> D-Ribulose 5-phosphate. Reaction R01056 (rpia), as in step 5 of module M00004.
13. From the product of step 11: D-Xylulose 5-phosphate <=> D-Ribulose 5-phosphate. Reaction R01529 (121322446, 121323641), as in step 4 of module M00004.
14. D-Ribulose 5-phosphate <=> D-Ribulose 1,5-bisphosphate. Reaction R01523. No gene is listed for this step.

## Further reactions
- Acetyl-CoA <=> Malonyl-CoA. ATP + Acetyl-CoA + HCO3- <=> ADP + Orthophosphate + Malonyl-CoA (R00742, EC 6.4.1.2). Catalysed by acetyl-CoA carboxylase / biotin carboxylase 2: 121307729; acetyl-CoA carboxylase / biotin carboxylase 1: 121305083, 121308805.
- 3-Hydroxypropionyl-CoA <=> Propenoyl-CoA. 3-Hydroxypropionyl-CoA <=> Propenoyl-CoA + H2O (R03045, EC 4.2.1.17). Catalysed by enoyl-CoA hydratase: 121321807, 121325197; enoyl-CoA hydratase / 3-hydroxyacyl-CoA dehydrogenase / 3,2-trans-enoyl-CoA isomerase: ehhadh (121323163); enoyl-CoA hydratase / long-chain 3-hydroxyacyl-CoA dehydrogenase: 121315588, 121317462.
- Propanoyl-CoA <=> (S)-Methylmalonyl-CoA. ATP + Propanoyl-CoA + HCO3- <=> ADP + Orthophosphate + (S)-Methylmalonyl-CoA (R01859, EC 6.4.1.3). Catalysed by propionyl-CoA carboxylase alpha subunit: 121320693, 121327468; propionyl-CoA carboxylase beta subunit: 121322826, 121326737.
- (S)-Methylmalonyl-CoA <=> (R)-Methylmalonyl-CoA. (R)-Methylmalonyl-CoA <=> (S)-Methylmalonyl-CoA (R02765, EC 5.1.99.1). Catalysed by methylmalonyl-CoA/ethylmalonyl-CoA epimerase: 121294856, 121299281.
- (R)-Methylmalonyl-CoA <=> Succinyl-CoA (R00833, EC 5.4.99.2). Catalysed by methylmalonyl-CoA mutase: mmut (121317434).
- Succinate <=> Fumarate. Quinone + Succinate <=> Hydroquinone + Fumarate (R02164, EC 1.3.5.1). Catalysed by succinate dehydrogenase (ubiquinone) flavoprotein subunit: sdha (121313303); succinate dehydrogenase (ubiquinone) iron-sulfur subunit: 121328240, 121328249; succinate dehydrogenase (ubiquinone) cytochrome b560 subunit: sdhc (121302207); succinate dehydrogenase (ubiquinone) membrane anchor subunit: 121309416.
- Fumarate <=> (S)-Malate. (S)-Malate <=> Fumarate + H2O (R01082, EC 4.2.1.2). Catalysed by fumarate hydratase, class II: 121315662, 121316733.
- Crotonoyl-CoA <=> (S)-3-Hydroxybutanoyl-CoA. (S)-3-Hydroxybutanoyl-CoA <=> Crotonoyl-CoA + H2O (R03026, EC 4.2.1.17). Catalysed by enoyl-CoA hydratase: 121321807, 121325197; enoyl-CoA hydratase / 3-hydroxyacyl-CoA dehydrogenase / 3,2-trans-enoyl-CoA isomerase: ehhadh; enoyl-CoA hydratase / long-chain 3-hydroxyacyl-CoA dehydrogenase: 121315588, 121317462.
- (S)-3-Hydroxybutanoyl-CoA <=> Acetoacetyl-CoA. (S)-3-Hydroxybutanoyl-CoA + NAD+ <=> Acetoacetyl-CoA + NADH + H+ (R01975, EC 1.1.1.35). Catalysed by 3-hydroxyacyl-CoA dehydrogenase: hadh (121321782); enoyl-CoA hydratase / 3-hydroxyacyl-CoA dehydrogenase / 3,2-trans-enoyl-CoA isomerase: ehhadh.
- Acetoacetyl-CoA <=> Acetyl-CoA. 2 Acetyl-CoA <=> CoA + Acetoacetyl-CoA (R00238, EC 2.3.1.9). Catalysed by acetyl-CoA C-acetyltransferase: acat1 (121302708), acat2 (121316999).
- Pyruvate <=> Oxaloacetate. ATP + Pyruvate + HCO3- <=> ADP + Orthophosphate + Oxaloacetate (R00344, EC 6.4.1.1). Catalysed by pyruvate carboxylase: 121310097.
- Oxaloacetate <=> (S)-Malate. (S)-Malate + NAD+ <=> Oxaloacetate + NADH + H+ (R00342, EC 1.1.1.37). Catalysed by malate dehydrogenase: 121316133, 121317257; malate dehydrogenase: mdh2 (121305094).
- 2-Oxoglutarate <=> Isocitrate. Isocitrate + NADP+ <=> 2-Oxoglutarate + CO2 + NADPH + H+ (R00267, EC 1.1.1.42). Catalysed by isocitrate dehydrogenase: 121294761, 121299083, 121322476, 121323231.
- Isocitrate <=> cis-Aconitate. Isocitrate <=> cis-Aconitate + H2O (R01900, EC 4.2.1.3). Catalysed by aconitate hydratase: aco2 (121309313), aco1 (121321697).
- cis-Aconitate <=> Citrate. Citrate <=> cis-Aconitate + H2O (R01325, EC 4.2.1.3). Catalysed by aconitate hydratase: aco2, aco1.
- Citrate <=> Acetyl-CoA. ATP + Citrate + CoA <=> ADP + Orthophosphate + Acetyl-CoA + Oxaloacetate (R00352, EC 2.3.3.8). Catalysed by ATP citrate (pro-S)-lyase: 121301860, 121324381.
- (2S)-Ethylmalonyl-CoA <=> (2R)-Ethylmalonyl-CoA (R09979, EC 5.1.99.1). Catalysed by methylmalonyl-CoA/ethylmalonyl-CoA epimerase: 121294856, 121299281.
- Oxaloacetate + Acetyl-CoA <=> Citrate. Citrate + CoA <=> Acetyl-CoA + H2O + Oxaloacetate (R00351, EC 2.3.3.1). Catalysed by citrate synthase: cs (121308838).
- Isocitrate <=> Oxalosuccinate. Isocitrate + NADP+ <=> Oxalosuccinate + NADPH + H+ (R01899, EC 1.1.1.42). Catalysed by isocitrate dehydrogenase: 121294761, 121299083, 121322476, 121323231.
- Oxalosuccinate <=> 2-Oxoglutarate. Oxalosuccinate <=> 2-Oxoglutarate + CO2 (R00268, EC 1.1.1.42). Catalysed by isocitrate dehydrogenase: 121294761, 121299083, 121322476, 121323231.
- 2-Oxoglutarate <=> L-Glutamate. L-Glutamate + NADP+ + H2O <=> 2-Oxoglutarate + Ammonia + NADPH + H+ (R00248, EC 1.4.1.3). Catalysed by glutamate dehydrogenase (NAD(P)+): 121321772, 121325227.
- Glutaryl-CoA <=> Crotonoyl-CoA. Glutaryl-CoA + Electron-transferring flavoprotein <=> Crotonoyl-CoA + Reduced electron-transferring flavoprotein + CO2 (R02488, EC 1.3.8.6). Catalysed by glutaryl-CoA dehydrogenase: gcdha (121310183).
- L-2-Aminoadipate <=> 2-Oxoadipate. L-2-Aminoadipate + 2-Oxoglutarate <=> 2-Oxoadipate + L-Glutamate (R01939, EC 2.6.1.39). Catalysed by kynurenine/2-aminoadipate aminotransferase: aadat (121328812).
- Glycine <=> L-Serine. 5,10-Methylenetetrahydrofolate + Glycine + H2O <=> Tetrahydrofolate + L-Serine (R00945, EC 2.1.2.1). Catalysed by glycine hydroxymethyltransferase: shmt1 (121300897), shmt2 (121308993).
- L-Serine <=> Hydroxypyruvate. L-Serine + Glyoxylate <=> Hydroxypyruvate + Glycine (R00588, EC 2.6.1.45). Catalysed by alanine-glyoxylate transaminase / serine-glyoxylate transaminase / serine-pyruvate transaminase: 121323487, 121326352.
- Hydroxypyruvate <=> D-Glycerate. D-Glycerate + NAD+ <=> Hydroxypyruvate + NADH + H+ (R01388, EC 1.1.1.81). Catalysed by glyoxylate/hydroxypyruvate reductase: 121319411, 121319420.
- D-Glycerate <=> 2-Phospho-D-glycerate. D-Glycerate + ATP <=> 2-Phospho-D-glycerate + ADP (R08572, EC 2.7.1.165). Catalysed by glycerate 2-kinase: glyctk (121329298).
- 2-Phospho-D-glycerate <=> Phosphoenolpyruvate. 2-Phospho-D-glycerate <=> Phosphoenolpyruvate + H2O (R00658, EC 4.2.1.11). Catalysed by enolase 1/2/3: eno3 (121305720), 121306524, 121325742, 121328643, 121328854.
- 5-Carboxy-2-pentenoyl-CoA <=> (3S)-3-Hydroxyadipyl-CoA. 5-Carboxy-2-pentenoyl-CoA + H2O <=> (3S)-3-Hydroxyadipyl-CoA (R06942, EC 4.2.1.17). Catalysed by enoyl-CoA hydratase: 121321807, 121325197; enoyl-CoA hydratase / 3-hydroxyacyl-CoA dehydrogenase / 3,2-trans-enoyl-CoA isomerase: ehhadh; enoyl-CoA hydratase / long-chain 3-hydroxyacyl-CoA dehydrogenase: 121315588, 121317462.
- (3S)-3-Hydroxyadipyl-CoA <=> 3-Oxoadipyl-CoA. (3S)-3-Hydroxyadipyl-CoA + NAD+ <=> 3-Oxoadipyl-CoA + NADH + H+ (R06941, EC 1.1.1.35). Catalysed by 3-hydroxyacyl-CoA dehydrogenase: hadh; enoyl-CoA hydratase / 3-hydroxyacyl-CoA dehydrogenase / 3,2-trans-enoyl-CoA isomerase: ehhadh.
- Oxaloacetate <=> L-Aspartate. L-Aspartate + 2-Oxoglutarate <=> Oxaloacetate + L-Glutamate (R00355, EC 2.6.1.1). Catalysed by aspartate aminotransferase, cytoplasmic: got1l1 (121302475), got1 (121321912), 121325784; aspartate aminotransferase, mitochondrial: 121325787.
- Pyruvate <=> L-Alanine. L-Alanine + 2-Oxoglutarate <=> Pyruvate + L-Glutamate (R00258, EC 2.6.1.2). Catalysed by alanine transaminase: 121296471, 121309630, 121312806, 121314273, 121314277.
- Acetate <=> Acetyl-CoA. ATP + Acetate + CoA <=> AMP + Diphosphate + Acetyl-CoA (R00235, EC 6.2.1.1). Catalysed by acetyl-CoA synthetase: 121298056, acss2l (121313534), 121315771, 121316872, 121319283, 121329986.
- Formate + Tetrahydrofolate <=> 10-Formyltetrahydrofolate. Tetrahydrofolate + Formate + ATP <=> ADP + Orthophosphate + 10-Formyltetrahydrofolate (R00943, EC 6.3.4.3). Catalysed by methylenetetrahydrofolate dehydrogenase (NADP+) / methenyltetrahydrofolate cyclohydrolase / formyltetrahydrofolate synthetase: mthfd1b (121330102).
- 10-Formyltetrahydrofolate <=> 5,10-Methenyltetrahydrofolate. 5,10-Methenyltetrahydrofolate + H2O <=> 10-Formyltetrahydrofolate + H+ (R01655, EC 3.5.4.9). Catalysed by methylenetetrahydrofolate dehydrogenase (NADP+) / methenyltetrahydrofolate cyclohydrolase / formyltetrahydrofolate synthetase: mthfd1b.
- 5,10-Methenyltetrahydrofolate <=> 5,10-Methylenetetrahydrofolate. 5,10-Methylenetetrahydrofolate + NADP+ <=> 5,10-Methenyltetrahydrofolate + NADPH (R01220, EC 1.5.1.5). Catalysed by methylenetetrahydrofolate dehydrogenase (NADP+) / methenyltetrahydrofolate cyclohydrolase / formyltetrahydrofolate synthetase: mthfd1b.
- (2R)-3-Sulfolactate <=> 3-Sulfopyruvate. (2R)-3-Sulfolactate + NAD+ <=> 3-Sulfopyruvate + NADH + H+ (R07136, EC 1.1.1.37). Catalysed by malate dehydrogenase: 121316133, 121317257; malate dehydrogenase: mdh2.
- 3-Oxopropanoate <=> Acetyl-CoA. 3-Oxopropanoate + CoA + NAD+ <=> Acetyl-CoA + CO2 + NADH + H+ (R00705, EC 1.2.1.18, 1.2.1.27). Catalysed by malonate-semialdehyde dehydrogenase (acetylating) / methylmalonate-semialdehyde dehydrogenase: 121324420, 121329815.
- 3-Oxopropanoate <=> Acetyl-CoA. 3-Oxopropanoate + CoA + NADP+ <=> Acetyl-CoA + CO2 + NADPH + H+ (R00706, EC 1.2.1.18). Catalysed by malonate-semialdehyde dehydrogenase (acetylating) / methylmalonate-semialdehyde dehydrogenase: 121324420, 121329815.
- Glycerone <=> Glycerone phosphate. ATP + Glycerone <=> ADP + Glycerone phosphate (R01011, EC 2.7.1.29). Catalysed by triose/dihydroxyacetone kinase / FAD-AMP lyase (cyclizing): tkfc (121294721).
- D-Fructose 6-phosphate <=> D-Fructose 1,6-bisphosphate. ATP + D-Fructose 6-phosphate <=> ADP + D-Fructose 1,6-bisphosphate (R00756, EC 2.7.1.11). Catalysed by 6-phosphofructokinase 1: 121308865, 121310827, 121314084, 121322094, pfklb (121322806).
- (S)-Malate <=> Pyruvate + CO2. (S)-Malate + NADP+ <=> Pyruvate + CO2 + NADPH + H+ (R00216, EC 1.1.1.40). Catalysed by malate dehydrogenase (oxaloacetate-decarboxylating)(NADP+): me1 (121317376), 121320854, 121327805.
- Sulfate <=> Adenylyl sulfate. ATP + Sulfate <=> Diphosphate + Adenylyl sulfate (R00529, EC 2.7.7.4). Catalysed by 3'-phosphoadenosine 5'-phosphosulfate synthase: 121296422, 121321805, 121322490, 121325779.
- Adenylyl sulfate <=> 3'-Phosphoadenylyl sulfate. ATP + Adenylyl sulfate <=> ADP + 3'-Phosphoadenylyl sulfate (R00509, EC 2.7.1.25). Catalysed by 3'-phosphoadenosine 5'-phosphosulfate synthase: 121296422, 121321805, 121322490, 121325779.
- Acetaldehyde <=> Acetate. Acetaldehyde + NAD+ + H2O <=> Acetate + NADH + H+ (R00710, EC 1.2.1.3). Catalysed by aldehyde dehydrogenase (NAD+): 121297199, 121300056, 121308599; aldehyde dehydrogenase family 9 member A1: 121326944; aldehyde dehydrogenase family 7 member A1: aldh7a1 (121302406), 121315548.
- Acetaldehyde <=> Acetate. Acetaldehyde + NADP+ + H2O <=> Acetate + NADPH + H+ (R00711, EC 1.2.1.5). Catalysed by aldehyde dehydrogenase (NAD(P)+): aldh3b4 (121297054), aldh3b1 (121302117).
- Ethylene oxide <=> Ethylene glycol. Ethylene oxide + H2O <=> Ethylene glycol (R05842, EC 3.3.2.10). Catalysed by soluble epoxide hydrolase / lipid-phosphate phosphatase: ephx2 (121317357).
- Glycolate <=> Glyoxylate. Glycolate + NADP+ <=> Glyoxylate + NADPH + H+ (R00465, EC 1.1.1.79). Catalysed by glyoxylate/hydroxypyruvate reductase: 121319411, 121319420.
- Glycolate <=> Glyoxylate. Glycolate + Oxygen <=> Glyoxylate + Hydrogen peroxide (R00475, EC 1.1.3.15). Catalysed by (S)-2-hydroxy-acid oxidase: hao1 (121316534), 121320745, 121328094.
- Succinate <=> Succinyl-CoA. ITP + Succinate + CoA <=> IDP + Orthophosphate + Succinyl-CoA (R00727, EC 6.2.1.4). Catalysed by succinyl-CoA synthetase alpha subunit: 121298653, 121331177; succinyl-CoA synthetase beta subunit: 121298436, 121320552, 121327861, 121329082.
- Fumarate + Acetoacetate <=> 4-Fumarylacetoacetate. Acetoacetate + Fumarate <=> 4-Fumarylacetoacetate + H2O (R01364, EC 3.7.1.2). Catalysed by fumarylacetoacetase: fah (121294658), 121298888.
- Pyruvate <=> Phosphoenolpyruvate. ATP + Pyruvate <=> ADP + Phosphoenolpyruvate (R00200, EC 2.7.1.40). Catalysed by pyruvate kinase: 121294682, 121299263, pklr (121307006).
- Pyruvate <=> Acetyl-CoA. Pyruvate + CoA + NAD+ <=> Acetyl-CoA + CO2 + NADH + H+ (R00209, EC 1.2.1.104). Catalysed by pyruvate dehydrogenase E1 component subunit alpha: 121302735; pyruvate dehydrogenase E1 component subunit beta: 121298340, 121329097; dihydrolipoyl dehydrogenase: 121318328, 121319774; pyruvate dehydrogenase E2 component (dihydrolipoyllysine-residue acetyltransferase): dlat (121304058).
- Succinate semialdehyde <=> Succinate. Succinate semialdehyde + NAD+ + H2O <=> Succinate + NADH + H+ (R00713, EC 1.2.1.24). Catalysed by succinate-semialdehyde dehydrogenase: aldh5a1 (121313023).
- Oxaloacetate <=> Phosphoenolpyruvate. GTP + Oxaloacetate <=> GDP + Phosphoenolpyruvate + CO2 (R00431, EC 4.1.1.32). Catalysed by phosphoenolpyruvate carboxykinase (GTP): 121298464, pck2 (121305155), 121319441.
- Oxaloacetate <=> Phosphoenolpyruvate. ITP + Oxaloacetate <=> IDP + Phosphoenolpyruvate + CO2 (R00726, EC 4.1.1.32). Catalysed by phosphoenolpyruvate carboxykinase (GTP): 121298464, pck2, 121319441.
- L-Glutamate <=> 2-Oxoglutarate. L-Glutamate + NAD+ + H2O <=> 2-Oxoglutarate + Ammonia + NADH + H+ (R00243, EC 1.4.1.3). Catalysed by glutamate dehydrogenase (NAD(P)+): 121321772, 121325227.
- 2-Oxoglutarate <=> Succinyl-CoA. 2-Oxoglutarate + CoA + NAD+ <=> Succinyl-CoA + CO2 + NADH + H+ (R08549, EC 1.2.1.105). Catalysed by 2-oxoglutarate dehydrogenase E1 component: 121302215, 121303098, ogdhl (121321433); dihydrolipoyl dehydrogenase: 121318328, 121319774; 2-oxoglutarate dehydrogenase E2 component (dihydrolipoamide succinyltransferase): 121329849.
- L-Glutamate <=> 4-Aminobutanoate. L-Glutamate <=> 4-Aminobutanoate + CO2 (R00261, EC 4.1.1.15). Catalysed by glutamate decarboxylase: 121312134, 121312748, 121314124, 121314210, 121322290, 121323657.
